One subsystem of 698737.3 (emmamglass/PATHGENN), a genome-scale metabolic model of Staphylococcus lugdunensis HKU09-01: 14 reactions and 14 genes.
The model file names no subsystems; reactions are grouped by the subsystem or pathway that their identifiers have in BiGG, VMH, KEGG or MetaCyc, so a group may be only a fragment of its pathway.
The model names genes by KEGG entries, such as slg:SLGD_01634. These are probably homologs, not this organism's own genes.

1. CTP:phosphatidate cytidyltransferase, EC 2.7.7.41
   CTP + 1,2-diacyl-sn-glycerol 3-phosphate ⇌ CDP-diacylglycerol + PPi  (cytosol)
   Genes: slg:SLGD_01634

2. CDPdiacylglycerol:sn-glycerol-3-phosphate 3-phosphatidyltransferase, EC 2.7.8.5
   Glycerol-3-phosphate + CDP-diacylglycerol ⇌ Phosphatidylglycerophosphate + CMP + H+  (cytosol)
   Genes: slg:SLGD_01611

3. Phosphatidylglycerophosphate phosphohydrolase, EC 3.1.3.27
   H2O + Phosphatidylglycerophosphate ⇌ Phosphate + Phosphatidylglycerol  (cytosol)
   Genes: pit:PIN17_A0288

4. cardiolipin synthase, EC 2.7.8.-
   2 Phosphatidylglycerol ⇌ Glycerol + Cardiolipin  (cytosol)
   Genes: slg:SLGD_00934 or slg:SLGD_01580

5. Phosphatidylglycerol cholinephosphohydrolase, EC 3.1.4.3
   Phosphatidylglycerol + H2O ⇌ H+ + Glycerol-3-phosphate + 1,2-Diacyl-sn-glycerol  (cytosol)
   Genes: slg:SLGD_00006

6. 1.1.1.8-RXN, EC 1.1.1.94
   NAD + Glycerol-3-phosphate ⇌ NADH + H+ + Glycerone-phosphate  (cytosol)
   Genes: slg:SLGD_01433

7. Glycerol-3-Phosphate Dehydrogenase (Nad(P)+)-(Nadp), EC 1.1.1.94
   NADP + Glycerol-3-phosphate ⇌ NADPH + H+ + Glycerone-phosphate  (cytosol)
   Genes: slg:SLGD_01433

8. RXN-6841, EC 1.1.5.3, 1.1.99.5
   FAD + Glycerol-3-phosphate ⇌ Glycerone-phosphate + FADH2  (cytosol)
   Genes: slg:SLGD_01591

9. CTP:sn-glycerol-3-phosphate cytidylyltransferase, EC 2.7.7.39
   CTP + Glycerol-3-phosphate ⇌ CDPglycerol + PPi  (cytosol)
   Genes: slg:SLGD_02183

10. Geranylgeranyl Diphosphate:Sn-Glyceryl Phosphate Geranylgeranyltransferase, EC 2.5.1.41
   Glycerol-3-phosphate + Geranylgeranyl diphosphate → sn-3-O-(Geranylgeranyl)glycerol 1-phosphate + PPi + H+  (cytosol)
   Genes: mez:Mtc_2486

11. Phosphatidylethanolamine Ethanolaminephosphohydrolase, EC 3.1.4.3
   Phosphatidylethanolamine + H2O ⇌ Phosphoethanolamine + H+ + 1,2-Diacyl-sn-glycerol  (cytosol)
   Genes: slg:SLGD_00006

12. Glycerophosphodiester phosphodiesterase (Glycerophosphoethanolamine), EC 3.1.4.2, 3.1.4.46
   Glycerophosphoethanolamine + H2O → Glycerol-3-phosphate + Aminoethanol + H+  (cytosol)
   Genes: slg:SLGD_01210 or slg:SLGD_01753

13. Sn-Glycero-3-Phosphocholine Glycerophosphohydrolase, EC 3.1.4.2, 3.1.4.46
   Glycerophosphocholine + H2O → Choline + H+ + Glycerol-3-phosphate  (cytosol)
   Genes: slg:SLGD_01210 or slg:SLGD_01753

14. Phsophatidyl-L-serine carboxy-lyase, EC 4.1.1.65
   ps_BS + H+ ⇌ CO2 + Phosphatidylethanolamine  (cytosol)
   Genes: lbl:LBL_1850 or tts:Ththe16_1193

Subsystem: Glycerophospholipid metabolism